flattened_model_test (manuelgloeckler/ncmw): Folate
Organism: an organism or community that the file does not name
24 reactions and 19 genes.

1. 5-formyltetrahydrofolate cyclo-ligase (iFap484_fbc2__R_RHEA_10491)
   ATP_C10H16N5O13P3 + 5-Formyltetrahydrofolate_C20H23N7O7 <-> ADP_C10H15N5O10P2 + Phosphate_H3O4P + 5,10-Methenyltetrahydrofolate_C20H21N7O6  (cytosol)
   Genes: FAEPRAA2165_01289

2. formate-tetrahydrofolate ligase (iFap484_fbc2__R_FTHFL), EC 6.3.4.3
   ATP_C10H16N5O13P3 + Formate_CH2O2 + 5,6,7,8-Tetrahydrofolate_C19H23N7O6 <-> ADP_C10H15N5O10P2 + Phosphate_H3O4P + 10-Formyltetrahydrofolate_C20H23N7O7  (cytosol)
   Genes: FAEPRAA2165_01688

3. methenyltetrahydrofolate cyclohydrolase (iFap484_fbc2__R_MTHFC), EC 3.5.4.9
   H+ + 10-Formyltetrahydrofolate_C20H23N7O7 <-> H2O_H2O + 5,10-Methenyltetrahydrofolate_C20H21N7O6  (cytosol)
   Genes: FAEPRAA2165_01286

4. methylenetetrahydrofolate dehydrogenase (NADP) (iFap484_fbc2__R_MTHFD), EC 1.5.1.5
   NADPH_C21H30N7O17P3 + 5,10-Methenyltetrahydrofolate_C20H21N7O6 <-> NADP+_C21H28N7O17P3 + 5,10-Methylenetetrahydrofolate_C20H23N7O6  (cytosol)
   Genes: FAEPRAA2165_01286

5. Dihydroneopterin monophosphate dephosphorylase (iFap484_fbc2__R_DNMPPA), EC 3.1.3.1
   H2O_H2O + Dihydroneopterin monophosphate_C9H14N5O7P -> Phosphate_H3O4P + Dihydroneopterin_C9H13N5O4  (cytosol)
   Genes: FAEPRAA2165_03012

6. Dihydroneopterin triphosphate pyrophosphatase (iFap484_fbc2__R_DNTPPA)
   H2O_H2O + 2-Amino-4-hydroxy-6-(erythro-1,2,3-trihydroxypropyl)dihydropteridine triphosphate_C9H16N5O13P3 -> H+ + Diphosphate_H4O7P2 + Dihydroneopterin monophosphate_C9H14N5O7P  (cytosol)
   Genes: FAEPRAA2165_00145 and FAEPRAA2165_02601

7. dihydrofolate synthase (iFap484_fbc2__R_DHFS), EC 6.3.2.12
   ATP_C10H16N5O13P3 + L-Glutamate_C5H9NO4 + Dihydropteroate_C14H14N6O3 -> ADP_C10H15N5O10P2 + H+ + Phosphate_H3O4P + 7,8-Dihydrofolate_C19H21N7O6  (cytosol)
   Genes: FAEPRAA2165_03015

8. dihydrofolate synthase (iFap484_fbc2__R_DHFS1), EC 6.3.2.17
   ATP_C10H16N5O13P3 + L-Glutamate_C5H9NO4 + Dihydropteroate_C14H14N6O3 -> ADP_C10H15N5O10P2 + H+ + Phosphate_H3O4P + 7,8-Dihydrofolate_C19H21N7O6  (cytosol)
   Genes: FAEPRAA2165_03015

9. 5-formyltetrahydrofolate cyclo-ligase (iBif452_fbc2__R_RHEA_10491)
   ATP_C10H16N5O13P3 + 5-Formyltetrahydrofolate_C20H23N7O7 <-> ADP_C10H15N5O10P2 + Phosphate_H3O4P + 5,10-Methenyltetrahydrofolate_C20H21N7O6  (cytosol)
   Genes: BIFADO_00533

10. formate-tetrahydrofolate ligase (iBif452_fbc2__R_FTHFL), EC 6.3.4.3
   ATP_C10H16N5O13P3 + Formate_CH2O2 + 5,6,7,8-Tetrahydrofolate_C19H23N7O6 <-> ADP_C10H15N5O10P2 + Phosphate_H3O4P + 10-Formyltetrahydrofolate_C20H23N7O7  (cytosol)
   Genes: BIFADO_00373

11. methenyltetrahydrofolate cyclohydrolase (iBif452_fbc2__R_MTHFC), EC 3.5.4.9
   H+ + 10-Formyltetrahydrofolate_C20H23N7O7 <-> H2O_H2O + 5,10-Methenyltetrahydrofolate_C20H21N7O6  (cytosol)
   Genes: BIFADO_01349

12. methylenetetrahydrofolate dehydrogenase (NADP) (iBif452_fbc2__R_MTHFD), EC 1.5.1.5
   NADPH_C21H30N7O17P3 + 5,10-Methenyltetrahydrofolate_C20H21N7O6 <-> NADP+_C21H28N7O17P3 + 5,10-Methylenetetrahydrofolate_C20H23N7O6  (cytosol)
   Genes: BIFADO_01349

13. dihydrofolate reductase (iBif452_fbc2__R_DHFR), EC 1.5.1.3
   H+ + NADPH_C21H30N7O17P3 + 7,8-Dihydrofolate_C19H21N7O6 <-> NADP+_C21H28N7O17P3 + 5,6,7,8-Tetrahydrofolate_C19H23N7O6  (cytosol)
   Genes: BIFADO_00652

14. 5,10-methylenetetrahydrofolate reductase (NADH) (iBif452_fbc2__R_MTHFR2), EC 1.5.1.20
   2 H+ + NADH_C21H29N7O14P2 + 5,10-Methylenetetrahydrofolate_C20H23N7O6 -> NAD+_C21H27N7O14P2 + 5-Methyltetrahydrofolate_C20H25N7O6  (cytosol)
   Genes: BIFADO_01249

15. Dihydroneopterin monophosphate dephosphorylase (iBif452_fbc2__R_DNMPPA), EC 3.1.3.1
   H2O_H2O + Dihydroneopterin monophosphate_C9H14N5O7P -> Phosphate_H3O4P + Dihydroneopterin_C9H13N5O4  (cytosol)
   Genes: BIFADO_02465

16. dihydroneopterin aldolase (iBif452_fbc2__R_DHNPA2), EC 4.1.2.25
   Dihydroneopterin_C9H13N5O4 -> Glycolaldehyde_C2H4O2 + 6-hydroxymethyl dihydropterin_C7H9N5O2  (cytosol)
   Genes: BIFADO_00671

17. 6-hydroxymethyl-dihydropterin pyrophosphokinase (iBif452_fbc2__R_HPPK2), EC 2.7.6.3
   ATP_C10H16N5O13P3 + 6-hydroxymethyl dihydropterin_C7H9N5O2 -> H+ + AMP_C10H14N5O7P + 6-hydroxymethyl-dihydropterin pyrophosphate_C7H8N5O8P2  (cytosol)
   Genes: BIFADO_00671

18. dihydropteroate synthase (iBif452_fbc2__R_DHPS2), EC 2.5.1.15
   4-Aminobenzoate_C7H6NO2 + 6-hydroxymethyl-dihydropterin pyrophosphate_C7H8N5O8P2 -> Diphosphate_H4O7P2 + Dihydropteroate_C14H14N6O3  (cytosol)
   Genes: BIFADO_00670

19. Dihydroneopterin triphosphate pyrophosphatase (iBif452_fbc2__R_DNTPPA)
   2-Amino-4-hydroxy-6-(erythro-1,2,3-trihydroxypropyl)dihydropteridine triphosphate_C9H16N5O13P3 <-> H+ + Diphosphate_H4O7P2 + Dihydroneopterin monophosphate_C9H14N5O7P  (cytosol)

20. dihydrofolate synthase (iBif452_fbc2__R_DHFS), EC 6.3.2.12
   ATP_C10H16N5O13P3 + L-Glutamate_C5H9NO4 + Dihydropteroate_C14H14N6O3 -> ADP_C10H15N5O10P2 + H+ + Phosphate_H3O4P + 7,8-Dihydrofolate_C19H21N7O6  (cytosol)
   Genes: BIFADO_02187

21. dihydrofolate synthase (iBif452_fbc2__R_DHFS1), EC 6.3.2.17
   ATP_C10H16N5O13P3 + L-Glutamate_C5H9NO4 + Dihydropteroate_C14H14N6O3 -> ADP_C10H15N5O10P2 + H+ + Phosphate_H3O4P + 7,8-Dihydrofolate_C19H21N7O6  (cytosol)
   Genes: BIFADO_02187

22. GTP cyclohydrolase I (iBif452_fbc2__R_GTPCI), EC 3.5.4.16
   H2O_H2O + GTP_C10H16N5O14P3 -> H+ + Formate_CH2O2 + 2-Amino-4-hydroxy-6-(erythro-1,2,3-trihydroxypropyl)dihydropteridine triphosphate_C9H16N5O13P3  (cytosol)
   Genes: BIFADO_00669

23. 4-amino-4-deoxychorismate synthase (iBif452_fbc2__R_ADCS), EC 2.6.1.85
   L-Glutamine_C5H10N2O3 + chorismate_C10H10O6 -> L-Glutamate_C5H9NO4 + 4-amino-4-deoxychorismate_C10H10NO5  (cytosol)
   Genes: BIFADO_00198

24. 4-aminobenzoate synthase (iBif452_fbc2__R_ADCL), EC 4.1.3.38
   4-amino-4-deoxychorismate_C10H10NO5 -> H+ + Pyruvate_C3H4O3 + 4-Aminobenzoate_C7H6NO2  (cytosol)
   Genes: BIFADO_00244

Genes: FAEPRAA2165_01289, FAEPRAA2165_01688, FAEPRAA2165_01286, FAEPRAA2165_03015, FAEPRAA2165_03012, FAEPRAA2165_00145, FAEPRAA2165_02601, BIFADO_00533, BIFADO_01249, BIFADO_00373, BIFADO_01349, BIFADO_00652, BIFADO_02187, BIFADO_00670, BIFADO_00244, BIFADO_00198, BIFADO_00671, BIFADO_02465, BIFADO_00669